Cardiolipin Biosynthesis CL(i-14:0/i-16:0/i-20:0/22:0) (SMP0570405)

Organism: Bos taurus
Category: Metabolite Pathway / Metabolic
Propagated by homology from SMP0448041

Description
Cardiolipin (CL) is an important component of the inner mitochondrial membrane where it constitutes about 20% of the total lipid composition. It is essential for the optimal function of numerous enzymes that are involved in mitochondrial energy metabolism (Wikipedia). Cardiolipin biosynthesis occurs mainly in the mitochondria, but there also exists an alternative synthesis route for CDP-diacylglycerol that takes place in the endoplasmic reticulum. This second route may supplement this pathway. All membrane-localized enzymes are coloured dark green in the image. First, dihydroxyacetone phosphate (or glycerone phosphate) from glycolysis is used by the cytosolic enzyme glycerol-3-phosphate dehydrogenase [NAD(+)] to synthesize sn-glycerol 3-phosphate. Second, the mitochondrial outer membrane enzyme glycerol-3-phosphate acyltransferase esterifies an acyl-group to the sn-1 position of sn-glycerol 3-phosphate to form 1-acyl-sn-glycerol 3-phosphate (lysophosphatidic acid or LPA). Third, the enzyme 1-acyl-sn-glycerol-3-phosphate acyltransferase converts LPA into phosphatidic acid (PA or 1,2-diacyl-sn-glycerol 3-phosphate) by esterifying an acyl-group to the sn-2 position of the glycerol backbone. PA is then transferred to the inner mitochondrial membrane to continue cardiolipin synthesis. Fourth, magnesium-dependent phosphatidate cytidylyltransferase catalyzes the conversion of PA into CDP-diacylglycerol. Fifth, CDP-diacylglycerol--glycerol-3-phosphate 3-phosphatidyltransferase synthesizes phosphatidylglycerophosphate (PGP). Sixth, phosphatidylglycerophosphatase and protein-tyrosine phosphatase dephosphorylates PGP to form phosphatidylglycerol (PG). Last, cardiolipin synthase catalyzes the synthesis of cardiolipin by transferring a phosphatidyl group from a second CDP-diacylglycerol to PG. It requires a divalent metal cation cofactor.

Reactions among these elements
1. Dihydroxyacetone phosphate + NADH => Glycerol 3-phosphate + NAD; catalysed by Glycerol-3-phosphate dehydrogenase [NAD(+)], cytoplasmic (GPD1)
2. Isotetradecanoyl-CoA + Glycerol 3-phosphate => Coenzyme A + LysoPA(i-14:0/0:0); catalysed by Glycerol-3-phosphate acyltransferase
3. LysoPA(i-14:0/0:0) + Isohexadecanoyl-CoA => PA(i-14:0/i-16:0) + Coenzyme A; catalysed by 1-Acyl-sn-glycerol-3-phosphate acyltransferase epsilon
4. Cytidine triphosphate + PA(i-14:0/i-16:0) => Pyrophosphate + CDP-DG(i-14:0/i-16:0); catalysed by Phosphatidate cytidylyltransferase 2
5. CDP-DG(i-14:0/i-16:0) + Glycerol 3-phosphate => PGP(i-14:0/i-16:0) + Cytidine monophosphate; catalysed by CDP-diacylglycerol--glycerol-3-phosphate 3-phosphatidyltransferase, mitochondrial

Proteins
Glycerol-3-phosphate dehydrogenase [NAD(+)], cytoplasmic (GPD1, Q5EA88); Glycerol-3-phosphate dehydrogenase [NAD(+)], cytoplasmic (GPD1, Q2HJE6); Phosphatidate cytidylyltransferase 2 (CDS2, A0JNC1); CDP-diacylglycerol--glycerol-3-phosphate 3-phosphatidyltransferase, mitochondrial (PGS1, Q2KJ28); Glycerol-3-phosphate acyltransferase; 1-Acyl-sn-glycerol-3-phosphate acyltransferase epsilon; Phosphatidylglycerophosphatase and protein-tyrosine phosphatase 1; Cardiolipin synthase

Genes in the diagram
GPAM, AGPAT4, PTPMT1, CRLS1

Metabolites
CDP-DG(i-14:0/i-16:0); Coenzyme A; Cytidine monophosphate; Cytidine triphosphate; Dihydroxyacetone phosphate; Glycerol 3-phosphate; Hydrogen Ion; Isohexadecanoyl-CoA; Isotetradecanoyl-CoA; LysoPA(i-14:0/0:0); NAD; NADH; PA(i-14:0/i-16:0); PG(16:0/16:0); PGP(i-14:0/i-16:0); Phosphate; Pyrophosphate; Water

References
PMID 16305752, PMID 16276094, PMID 19393038